blankName (saracardoso/Metabolic_Models): Phenylalanine, tyrosine and tryptophan biosynthesis
Organism: Homo sapiens
106 reactions and 109 genes.

1. MAR03940, EC 1.14.16.1
   O2 + phenylalanine + tetrahydrobiopterin => dihydrobiopterin + H2O + tyrosine  (cytosol)
   Genes: PAH
   Evidence: PMID 3298976, 4074362
   KEGG R01795; MetaNetX MNXR102632, MNXR107174 Closed in the default model.

2. MAR06728, EC 1.14.16.2
   O2 + tetrahydrobiopterin + tyrosine => dihydrobiopterin + H2O + L-dopa  (cytosol)
   Genes: TH
   KEGG R01815; MetaNetX MNXR107188 Closed in the default model.

3. MAR06730, EC 2.1.1.6
   L-dopa + SAM => 3-O-methyldopa + H+ + SAH  (cytosol)
   Genes: COMT or LRRC51 or TOMT
   Evidence: PMID 12075857
   MetaNetX MNXR103612

4. MAR06731, EC 4.1.1.28
   H+ + L-dopa => CO2 + dopamine  (cytosol)
   Genes: DDC
   Rhea 12273, 12272; KEGG R02080; MetaNetX MNXR107302 Closed in the default model.

5. MAR06734
   H2O + salsolinol <=> acetaldehyde + dopamine  (cytosol)
   Evidence: PMID 8891913, 10556560, 8891913, 10556560, 8891913, 10556560
   MetaNetX MNXR103573

6. MAR06765
   3-methoxytyramine + acetaldehyde => H2O + N-methylsalsolinol  (cytosol)
   Evidence: PMID 8891913, 10556560, 8891913, 8891913, 10556560, 10556560
   MetaNetX MNXR103579 Closed in the default model.

7. MAR06741, EC 1.14.17.1
   ascorbate + dopamine + O2 => dehydroascorbic acid + H2O + noradrenaline  (cytosol)
   Genes: DBH
   KEGG R02535; MetaNetX MNXR97750

8. MAR06743, EC 2.1.1.28
   noradrenaline + SAM => adrenaline + H+ + SAH  (cytosol)
   Genes: PNMT
   KEGG R02533; MetaNetX MNXR107565

9. MAR06745, EC 1.4.3.4
   adrenaline + H2O + O2 => 3,4-dihydroxymandelaldehyde + H2O2 + methylamine  (cytosol)
   Genes: MAOB or MAOA
   KEGG R02919; MetaNetX MNXR107825

10. MAR06753, EC 1.2.1.5
   3,4-dihydroxymandelaldehyde + H2O + NAD+ => 3,4-dihydroxymandelate + 2 H+ + NADH  (cytosol)
   Genes: ALDH3B1 or ALDH3A1 or ALDH3B2 or ALDH1A3
   Evidence: PMID 10424772, 11958479, 3466164
   KEGG R04882; MetaNetX MNXR109188, MNXR94840 Closed in the default model.

11. MAR06755, EC 2.1.1.6
   3,4-dihydroxymandelate + SAM <=> H+ + SAH + vanillylmandelate  (cytosol)
   Genes: COMT or LRRC51 or TOMT
   KEGG R04887; MetaNetX MNXR109193

12. MAR06754, EC 1.2.1.5
   3,4-dihydroxymandelaldehyde + H2O + NADP+ => 3,4-dihydroxymandelate + 2 H+ + NADPH  (cytosol)
   Genes: ALDH3B1 or ALDH3A1 or ALDH3B2 or ALDH1A3
   Evidence: PMID 11790142, 12604221
   KEGG R04883; MetaNetX MNXR109189, MNXR94841

13. MAR06756, EC 1.1.1.1
   3,4-dihydroxymandelaldehyde + H+ + NADH <=> 3,4-dihydroxyphenylethyleneglycol + NAD+  (cytosol)
   Genes: ADHFE1 or ADH6 or ADH1A or ADH7 or ADH1B or ADH5 or ADH4 or ADH1C
   Rhea 31150, 31147; KEGG R04880; MetaNetX MNXR94833

14. MAR06746, EC 2.1.1.6
   adrenaline + SAM => H+ + L-metanephrine + SAH  (cytosol)
   Genes: COMT or LRRC51 or TOMT
   KEGG R02920; MetaNetX MNXR107826

15. MAR06747, EC 1.4.3.4
   H2O + L-metanephrine + O2 => 3-methoxy-4-hydroxyphenylglycolaldehyde + H2O2 + methylamine  (cytosol)
   Genes: MAOB or MAOA
   KEGG R04894; MetaNetX MNXR109199 Closed in the default model.

16. MAR06748, EC 1.2.1.5
   3-methoxy-4-hydroxyphenylglycolaldehyde + H2O + NAD+ => 2 H+ + NADH + vanillylmandelate  (cytosol)
   Genes: ALDH3B1 or ALDH3A1 or ALDH3B2 or ALDH1A3
   Evidence: PMID 17379813, 18621017
   KEGG R04891; MetaNetX MNXR109196, MNXR94928 Closed in the default model.

17. MAR06749, EC 1.2.1.5
   3-methoxy-4-hydroxyphenylglycolaldehyde + H2O + NADP+ => 2 H+ + NADPH + vanillylmandelate  (cytosol)
   Genes: ALDH3B1 or ALDH3A1 or ALDH3B2 or ALDH1A3
   Evidence: PMID 17379813, 18621017
   KEGG R04892; MetaNetX MNXR109197, MNXR94929 Closed in the default model.

18. MAR06750, EC 2.1.1.6
   noradrenaline + SAM => H+ + normetanephrine + SAH  (cytosol)
   Genes: COMT or LRRC51 or TOMT
   KEGG R02534; MetaNetX MNXR104267

19. MAR06751, EC 1.4.3.4
   H2O + normetanephrine + O2 => 3-methoxy-4-hydroxyphenylglycolaldehyde + H+ + H2O2 + NH3  (cytosol)
   Genes: MAOB or MAOA
   KEGG R04893; MetaNetX MNXR101405, MNXR109198 Closed in the default model.

20. MAR06752, EC 1.4.3.4
   H2O + noradrenaline + O2 => 3,4-dihydroxymandelaldehyde + H+ + H2O2 + NH3  (cytosol)
   Genes: MAOB or MAOA
   KEGG R02532; MetaNetX MNXR94988

21. MAR06758, EC 1.4.3.4, 1.4.3.6, 1.4.3.21, 1.4.3.22
   dopamine + H2O + O2 => 3,4-dihydroxyphenylacetaldehyde + H+ + H2O2 + NH3  (cytosol)
   Genes: AOC1 or MAOB or AOC3 or AOC2 or MAOA
   KEGG R04300; MetaNetX MNXR94989

22. MAR06760, EC 1.2.1.5
   3,4-dihydroxyphenylacetaldehyde + H2O + NAD+ => 3,4-dihydroxyphenylacetate + 2 H+ + NADH  (cytosol)
   Genes: ALDH3B1 or ALDH3A1 or ALDH3B2 or ALDH1A3
   KEGG R03300; MetaNetX MNXR94831 Closed in the default model.

23. MAR06762, EC 2.1.1.6
   3,4-dihydroxyphenylacetate + SAM => H+ + homovanillate + SAH  (cytosol)
   Genes: COMT or LRRC51 or TOMT
   KEGG R03304; MetaNetX MNXR108084

24. MAR06761, EC 1.2.1.5
   3,4-dihydroxyphenylacetaldehyde + H2O + NADP+ => 3,4-dihydroxyphenylacetate + 2 H+ + NADPH  (cytosol)
   Genes: ALDH3B1 or ALDH3A1 or ALDH3B2 or ALDH1A3
   KEGG R03302; MetaNetX MNXR94839

25. MAR06763, EC 2.1.1.6
   dopamine + SAM => 3-methoxytyramine + H+ + SAH  (cytosol)
   Genes: COMT or LRRC51 or TOMT
   KEGG R04301; MetaNetX MNXR97752

26. MAR06764, EC 1.4.3.4
   3-methoxytyramine + H2O + O2 => 3-methoxy-4-hydroxyphenylacetaldehyde + H+ + H2O2 + NH3  (cytosol)
   Genes: MAOB or MAOA
   KEGG R04890; MetaNetX MNXR94931 Closed in the default model.

27. MAR06766, EC 1.2.1.5
   3-methoxy-4-hydroxyphenylacetaldehyde + H2O + NAD+ => 2 H+ + homovanillate + NADH  (cytosol)
   Genes: ALDH3B1 or ALDH3A1 or ALDH3B2 or ALDH1A3
   Evidence: PMID 17379813, 18621017
   KEGG R04888; MetaNetX MNXR109194, MNXR94912 Closed in the default model.

28. MAR06767, EC 1.2.1.5
   3-methoxy-4-hydroxyphenylacetaldehyde + H2O + NADP+ => 2 H+ + homovanillate + NADPH  (cytosol)
   Genes: ALDH3B1 or ALDH3A1 or ALDH3B2 or ALDH1A3
   Evidence: PMID 1898068
   KEGG R04889; MetaNetX MNXR105380, MNXR109195 Closed in the default model.

29. MAR06808, EC 1.11.1.7
   dopamine + H2O2 => dopamine-O-quinone + 2 H2O  (cytosol)
   Genes: PRDX6 or EPX or PXDN or PXDNL or LPO
   Evidence: PMID 9164836
   MetaNetX MNXR103787 Closed in the default model.

30. MAR06813, EC 1.11.1.7, 1.11.1.8, 1.11.2.2
   dopamine-O-quinone + H2O2 => dopaminochrome + H+ + 2 H2O  (cytosol)
   Genes: MPO or TPO or PRDX6 or EPX or LPO

31. MAR06817, EC 1.6.5.5
   dopaminochrome + H+ + NADPH <=> leukoaminochrome + NADP+  (cytosol)
   Genes: CRYZ
   Evidence: PMID 9164836
   MetaNetX MNXR103695

32. MAR06729, EC 1.14.18.1
   2 H+ + O2 + tyrosine => H2O + L-dopa  (cytosol)
   Genes: TYR
   KEGG R00731; MetaNetX MNXR106657 Closed in the default model.

33. MAR06768, EC 2.6.1.1, 2.6.1.5, 2.6.1.57
   AKG + tyrosine => 4-hydroxyphenylpyruvate + glutamate  (cytosol)
   Genes: GOT1 or GOT2 or TAT
   Evidence: PMID 15865, 3207426, 4396841, 7719646, 7999802
   KEGG R00734; MetaNetX MNXR105000

34. MAR06772, EC 1.13.11.27
   4-hydroxyphenylpyruvate + O2 => CO2 + homogentisate  (cytosol)
   Genes: HPD
   Evidence: PMID 2014797, 3037254, 4627454
   Rhea 16190, 16189; KEGG R02521; MetaNetX MNXR94843

35. MAR06774, EC 1.13.11.5
   homogentisate + O2 => 4-maleylacetoacetate + H+  (cytosol)
   Genes: HGD
   Evidence: PMID 7705358, 9244427
   Rhea 15450, 15449; KEGG R02519; MetaNetX MNXR100628

36. MAR06776, EC 5.2.1.2
   4-maleylacetoacetate => fumarylacetoacetate  (cytosol)
   Genes: GSTZ1
   KEGG R03181; MetaNetX MNXR101325 Closed in the default model.

37. MAR06778, EC 3.7.1.2
   fumarylacetoacetate + H2O => acetoacetate + fumarate + H+  (cytosol)
   Genes: FAH
   Evidence: PMID 8364576
   Rhea 10245, 10244; KEGG R01364; MetaNetX MNXR99706 Closed in the default model.

38. MAR06782, EC 1.1.1.222, 1.1.1.237
   4-hydroxyphenylpyruvate + H+ + NADH => 4-hydroxyphenyllactate + NAD+  (cytosol)
   KEGG R03336; MetaNetX MNXR94842 Closed in the default model.

39. MAR06783
   4-hydroxyphenyllactate => 4-coumarate + H2O  (cytosol)
   KEGG R08766; MetaNetX MNXR104661

40. MAR06784, EC 6.2.1.12
   4-coumarate + ATP + CoA => 4-coumaroyl-CoA + AMP + PPi  (cytosol)
   KEGG R01616; MetaNetX MNXR94998

41. MAR06785
   4-coumaroyl-CoA + CoA + H2O + NAD+ => 4-hydroxybenzoyl-CoA + acetyl-CoA + H+ + NADH  (cytosol)
   KEGG R08767; MetaNetX MNXR95010

42. MAR06786, EC 3.1.2.23
   4-hydroxybenzoyl-CoA + H2O => 4-hydroxybenzoate + CoA + H+  (cytosol)
   Rhea 11949, 11948; KEGG R01301; MetaNetX MNXR95011

43. MAR04222, EC 2.6.1.7
   4-hydroxy-2-quinolinecarboxylic acid + glutamate + H2O <=> AKG + kynurenine  (cytosol)
   Genes: AADAT or KYAT3 or KYAT1
   Evidence: PMID 10756023, 10756023

44. MAR04244, EC 2.6.1.7
   3-hydroxy-L-kynurenine + AKG => 4-(2-amino-3-hydroxyphenyl)-2,4-dioxobutanoate + glutamate  (cytosol)
   Genes: AADAT or KYAT3 or KYAT1
   Evidence: PMID 1017797
   KEGG R04171; MetaNetX MNXR108708, MNXR94895 Closed in the default model.

45. MAR04245
   4-(2-amino-3-hydroxyphenyl)-2,4-dioxobutanoate => H2O + xanthurenate  (cytosol)
   Evidence: PMID 18124509, 6027578
   Rhea 65893, 65892; KEGG R03954; MetaNetX MNXR105360, MNXR108552 Closed in the default model.

46. MAR04246, EC 2.6.1.7
   3-hydroxy-L-kynurenine + AKG <=> glutamate + H2O + xanthurenate  (cytosol)
   Genes: AADAT or KYAT3 or KYAT1
   Evidence: PMID 10559215, 8908429

47. MAR06725, EC 2.6.1.1, 2.6.1.5, 2.6.1.57
   AKG + phenylalanine <=> glutamate + phenylpyruvate  (cytosol)
   Genes: GOT1 or GOT2 or TAT
   KEGG R00694; MetaNetX MNXR102631

48. MAR06726, EC 1.13.11.27
   O2 + phenylpyruvate => 2-hydroxyphenylacetate + CO2  (cytosol)
   Genes: HPD
   KEGG R01372

49. MAR04224, EC 3.7.1.3
   H2O + kynurenine => alanine + anthranilate + H+  (cytosol)
   Genes: KYNU
   Evidence: PMID 12850267, 2243296, 2732805, 377059, 501446, 6027578, 6466295
   KEGG R00987; MetaNetX MNXR100946

50. MAR06720
   2 H+ + kynurenine + UDP-glucuronate => 3-hydroxykynurenine-O-beta-D-glucoside + UDP  (cytosol) Closed in the default model.

51. MAR06721, EC 3.5.4.-
   3-hydroxykynurenine-O-beta-D-glucoside + NADH => 4-(2-amino-3-hydroxyphenyl)-4-oxobutanoic acid-O-glucoside + NAD+ + NH3  (cytosol)
   Evidence: PMID 10409626
   MetaNetX MNXR103675 Closed in the default model.

52. MAR06770, EC 1.4.3.2
   H2O + O2 + tyrosine => 4-hydroxyphenylpyruvate + H+ + H2O2 + NH3  (cytosol)
   Genes: IL4I1
   Evidence: PMID 15865, 3207426, 4396841, 7719646, 7999802
   KEGG R00729; MetaNetX MNXR104995 Closed in the default model.

53. MAR06787, EC 4.1.1.28
   H+ + tyrosine => CO2 + tyramine  (cytosol)
   Genes: DDC
   KEGG R00736; MetaNetX MNXR104990

54. MAR06789, EC 1.4.3.4, 1.4.3.21
   H2O + O2 + tyramine => 4-hydroxyphenylacetaldehyde + H+ + H2O2 + NH3  (cytosol)
   Genes: AOC1 or MAOB or AOC3 or AOC2 or MAOA
   KEGG R02382; MetaNetX MNXR104996

55. MAR06790, EC 1.2.1.5
   4-hydroxyphenylacetaldehyde + H2O + NAD+ => 4-hydroxyphenylacetate + 2 H+ + NADH  (cytosol)
   Genes: ALDH3B1 or ALDH3A1 or ALDH3B2 or ALDH1A3
   KEGG R02695; MetaNetX MNXR95004

56. MAR06791, EC 1.2.1.5
   4-hydroxyphenylacetaldehyde + H2O + NADP+ => 4-hydroxyphenylacetate + 2 H+ + NADPH  (cytosol)
   Genes: ALDH3B1 or ALDH3A1 or ALDH3B2 or ALDH1A3
   KEGG R02697; MetaNetX MNXR95016 Closed in the default model.

57. MAR06874, EC 1.14.18.1
   O2 + tyrosine => H2O + L-dopaquinone  (cytosol)
   Genes: TYR
   KEGG R02078; MetaNetX MNXR107301 Closed in the default model.

58. MAR06876
   2-carboxy-2,3-dihydro-5,6-dihydroxyindole + L-dopaquinone => L-dopa + L-dopachrome  (cytosol)
   Evidence: PMID 11744399
   KEGG R03672; MetaNetX MNXR108328 Closed in the default model.

59. MAR06888, EC 5.3.3.12
   L-dopachrome => 5,6-dihydroxyindole-2-carboxylate  (cytosol)
   Genes: DCT
   Rhea 13042, 13041; KEGG R03673; MetaNetX MNXR108329 Closed in the default model.

60. MAR04214, EC 1.13.11.11, 1.13.11.52
   O2 + tryptophan => L-formylkynurenine  (cytosol)
   Genes: IDO1 or TDO2 or IDO2
   Evidence: PMID 10564724, 446865, 7514170
   KEGG R00678; MetaNetX MNXR104944 Closed in the default model.

61. MAR04216, EC 3.5.1.49, 3.5.1.9
   H2O + L-formylkynurenine => formate + H+ + kynurenine  (cytosol)
   Genes: AFMID
   KEGG R01958; MetaNetX MNXR99596 Closed in the default model.

62. MAR04218, EC 3.7.1.3
   H2O + L-formylkynurenine => alanine + formylanthranilate + H+  (cytosol)
   Genes: KYNU
   Evidence: PMID 11354681, 162555, 17334708, 1772066
   KEGG R03936; MetaNetX MNXR101060, MNXR108539 Closed in the default model.

63. MAR04219, EC 3.5.1.9
   formylanthranilate + H2O => anthranilate + formate + H+  (cytosol)
   Genes: AFMID
   Evidence: PMID 4140137, 4190298
   KEGG R00988; MetaNetX MNXR105316, MNXR106774 Closed in the default model.

64. MAR04220, EC 1.14.13.9
   3-hydroxy-L-kynurenine + H2O + NADP+ => H+ + kynurenine + NADPH + O2  (cytosol)
   Genes: KMO
   Rhea 20548, 20545; KEGG R01960; MetaNetX MNXR100947 Closed in the default model.

65. MAR04225, EC 3.7.1.3
   3-hydroxy-L-kynurenine + H2O => 3-hydroxyanthranilate + alanine  (cytosol)
   Genes: KYNU
   KEGG R02668; MetaNetX MNXR100656

66. MAR04231, EC 4.1.1.45
   2-amino-3-carboxymuconate semialdehyde + H+ => 2-aminomuconate semialdehyde + CO2  (cytosol)
   Genes: ACMSD
   Evidence: PMID 12140278
   KEGG R04323; MetaNetX MNXR102410

67. MAR04232
   2-aminomuconate semialdehyde <=> H+ + H2O + picolinic acid  (cytosol)
   Evidence: PMID 9291104
   MetaNetX MNXR103449

68. MAR04233, EC 1.2.1.32
   2-aminomuconate semialdehyde + H2O + NAD+ => 2-aminomuconate + 2 H+ + NADH  (cytosol)
   KEGG R03889; MetaNetX MNXR95796 Closed in the default model.

69. MAR04235, EC 1.5.1.-
   2-aminomuconate + H2O + NADPH => 2-oxoadipate + NADP+ + NH3  (cytosol)
   KEGG R01938; MetaNetX MNXR95807 Closed in the default model.

70. MAR04242, EC 1.3.8.6
   glutaryl-CoA + H+ + ubiquinone => CO2 + crotonyl-CoA + ubiquinol  (mitochondria)
   Genes: GCDH
   Evidence: PMID 3081514
   KEGG R02487; MetaNetX MNXR100293 Closed in the default model.

71. MAR04243, EC 1.3.8.6
   FAD + glutaryl-CoA + H+ => CO2 + crotonyl-CoA + FADH2  (mitochondria)
   Genes: GCDH
   KEGG R02487 Closed in the default model.

72. MAR06707, EC 4.1.1.28
   H+ + tryptophan => CO2 + tryptamine  (cytosol)
   Genes: DDC
   KEGG R00685; MetaNetX MNXR101250

73. MAR06713, EC 1.4.3.4, 1.4.3.22
   H2O + O2 + tryptamine => H+ + H2O2 + indole-3-acetaldehyde + NH3  (cytosol)
   Genes: AOC1 or MAOB or MAOA
   KEGG R02173; MetaNetX MNXR104952

74. MAR06714, EC 1.2.1.3
   H2O + indole-3-acetaldehyde + NAD+ => 2 H+ + indoleacetate + NADH  (cytosol)
   Genes: ALDH3A2 or ALDH2 or ALDH1B1 or ALDH9A1 or ALDH7A1
   KEGG R02678; MetaNetX MNXR95744

75. MAR06716, EC 1.13.11.52
   5-hydroxy-L-tryptophan + O2 => 5-hydroxy-N-formylkynurenine  (cytosol)
   Genes: IDO1 or IDO2
   KEGG R02702; MetaNetX MNXR107677 Closed in the default model.

76. MAR06717, EC 3.5.1.9
   5-hydroxy-N-formylkynurenine + H2O => 5-hydroxykynurenine + formate + H+  (cytosol)
   Genes: AFMID
   KEGG R04911; MetaNetX MNXR109212 Closed in the default model.

77. MAR06718, EC 4.1.1.28
   5-hydroxykynurenine + H+ => 5-hydroxykynurenamine + CO2  (cytosol)
   Genes: DDC
   KEGG R04909; MetaNetX MNXR109210 Closed in the default model.

78. MAR06719, EC 1.4.3.4
   5-hydroxykynurenamine + O2 => 4,6-dihydroxyquinoline + H+ + H2O2 + NH3  (cytosol)
   Genes: MAOB or MAOA
   KEGG R04908; MetaNetX MNXR109209, MNXR95086 Closed in the default model.

79. MAR06736, EC 2.1.1.6
   salsolinol + SAM => H+ + N-methylsalsolinol + SAH  (cytosol)
   Genes: COMT or LRRC51 or TOMT
   Evidence: PMID 10556560, 8891913, 10556560, 8891913, 10556560, 8891913, 10556560, 8891913
   MetaNetX MNXR103578 Closed in the default model.

80. MAR06738
   H2O + salsolinol-1-carboxylate => dopamine + pyruvate  (cytosol)
   Evidence: PMID 10556560, 10556560, 8891914, 8891914, 8891914, 10556560
   MetaNetX MNXR103574 Closed in the default model.

81. MAR06740, EC 4.1.1.28
   salsolinol-1-carboxylate => 1,2-dehydrosalsolinol + CO2 + 2 H+  (cytosol)
   Genes: DDC
   Evidence: PMID 10556560, 8891913, 10556560, 8891913, 10556560, 8891913, 10556560, 8891913
   MetaNetX MNXR103576 Closed in the default model.

82. MAR06742
   4,6,7-trihydroxy-1,2,3,4-tetrahydroisoquinoline + H2O => formaldehyde + noradrenaline  (cytosol)
   Evidence: PMID 8891913
   MetaNetX MNXR103619 Closed in the default model.

83. MAR06807
   6,7-dihydroxy-1,2,3,4-tetrahydroisoquinoline + H2O => dopamine + formaldehyde  (cytosol)
   Evidence: PMID 8891913
   MetaNetX MNXR103617 Closed in the default model.

84. MAR06811, EC 2.5.1.18
   5-S-glutathionyl-dopamine => dopamine-O-quinone + GSH  (cytosol)
   Genes: MGST1 or GSTO2 or GSTP1 or MGST2 or GSTT2 or GSTZ1 or GSTT2B or GSTM1 or GSTM5 or GSTM3 or MGST3 or GSTO1 or HPGDS or GSTM4 or GSTA4 or GSTA3 or GSTA5 or GSTK1 or GSTM2 or GSTA1 or GSTA2
   Evidence: PMID 9164836, 10903891
   MetaNetX MNXR103648 Closed in the default model.

85. MAR06849, EC 1.97.1.10
   3,5-diiodo-L-thyronine + NADPH => 3-monoiodo-L-thyronine + iodide + NADP+  (endoplasmic reticulum)
   Genes: DIO2 or DIO1 Closed in the default model.

86. MAR06841, EC 1.97.1.10
   3,5-diiodo-L-thyronine + iodide + NADP+ => NADPH + triiodothyronine  (endoplasmic reticulum)
   Genes: DIO2 or DIO1 Closed in the default model.

87. MAR06875
   2-carboxy-2,3-dihydro-5,6-dihydroxyindole + H+ => L-dopaquinone  (cytosol)
   Evidence: PMID 11744399
   KEGG R02962; MetaNetX MNXR107855 Closed in the default model.

88. MAR06877
   5-S-cysteinyldopa => cysteine + L-dopaquinone  (cytosol)
   Evidence: PMID 8931873, 8819121, 8819121, 8931873, 8819121, 8931873
   KEGG R08848; MetaNetX MNXR112341 Closed in the default model.

89. MAR06883, EC 2.5.1.18
   5-S-glutathionyl-L-dopa => GSH + L-dopaquinone  (cytosol)
   Genes: MGST1 or GSTO2 or GSTP1 or MGST2 or GSTT2 or GSTZ1 or GSTT2B or GSTM1 or GSTM5 or GSTM3 or MGST3 or GSTO1 or HPGDS or GSTM4 or GSTA4 or GSTA3 or GSTA5 or GSTK1 or GSTM2 or GSTA1 or GSTA2
   Evidence: PMID 10903891, 10903891, 10903891, 10903891
   MetaNetX MNXR103572 Closed in the default model.

90. MAR07628, EC 1.11.1.7
   O2 + phenylalanine => 2-phenylacetamide + CO2 + H2O  (cytosol)
   Genes: PRDX6 or EPX or PXDN or PXDNL or LPO
   KEGG R00690; MetaNetX MNXR106645

91. MAR07756, EC 3.5.1.4
   2-phenylacetamide + H2O => H+ + NH3 + phenylacetate  (cytosol)
   Genes: FAAH2
   KEGG R02540; MetaNetX MNXR95813

92. MAR08794
   ATP + CoA + phenylacetate => AMP + phenylacetyl-CoA + PPi  (cytosol)
   KEGG R02539; MetaNetX MNXR102315

93. MAR08795
   glutamine + phenylacetyl-CoA => CoA + phenylacetylglutamine  (cytosol)
   KEGG R02576; MetaNetX MNXR102611

94. MAR08796, EC 2.3.1.13
   glycine + phenylacetyl-CoA => CoA + H+ + phenylacetylglycine  (cytosol)
   Genes: GLYAT
   Rhea 27851, 27850; KEGG R05841; MetaNetX MNXR102612 Closed in the default model.

95. MAR08539, EC 1.14.16.1
   O2 + phenylalanine + tetrahydrobiopterin => 4alpha-hydroxytetrahydrobiopterin + tyrosine  (cytosol)
   Genes: PAH
   KEGG R07211; MetaNetX MNXR102633 Closed in the default model.

96. MAR06826, EC 1.97.1.10, 1.97.1.11
   3,3-diiodo-L-thyronine + iodide + NADP+ <=> NADPH + triiodothyronine  (cytosol)
   Genes: DIO3 or DIO2 or DIO1

97. MAR06854, EC 1.97.1.10
   iodide + NADP+ + triiodothyronine <=> NADPH + thyroxine  (cytosol)
   Genes: DIO2 or DIO1
   KEGG R03734; MetaNetX MNXR108382

98. MAR06829, EC 2.8.2.-
   3,3-diiodo-L-thyronine + PAPS => 3,3-diiodo-L-thyronine-4-O-sulfate + H+ + PAP  (cytosol)
   Genes: NDST1 or UST or CHST10 or CHST8 or SULT4A1 or CHST5 or HS6ST1 or NDST4 or CHST4 or CHST7 or HS2ST1 or CHST9 or GAL3ST2 or NDST3 or NDST2 or HS6ST2 or SULT1B1 or CHST2 or GAL3ST3 or CHST6 or HS6ST3 or GAL3ST4 or SULT1C4 or SULT1C2
   Evidence: PMID 10199779, 9463486, 8767510, 11397879, 12039030
   MetaNetX MNXR103478 Closed in the default model.

99. MAR06831, EC 3.1.6.2
   3,3-diiodo-L-thyronine-4-O-sulfate + H2O => 3,3-diiodo-L-thyronine + H+ + sulfate  (cytosol)
   Genes: STS
   Evidence: PMID 8767510, 2765556, 7263841, 11861502, 3988241
   MetaNetX MNXR103477 Closed in the default model.

100. MAR06834, EC 1.97.1.10
   3,3-diiodo-L-thyronine + iodide + NADP+ <=> NADPH + reverse triiodthyronine  (cytosol)
   Genes: DIO2 or DIO1

101. MAR06838, EC 2.8.2.-
   PAPS + reverse triiodthyronine => 3,5,3-triiodothyronine-4-sulfate + H+ + PAP  (cytosol)
   Genes: SULT1B1 or SULT1C2
   Evidence: PMID 10199779, 9463486, 8767510, 11397879, 12039030
   MetaNetX MNXR103478 Closed in the default model.

102. MAR06839, EC 3.1.6.2
   3,5,3-triiodothyronine-4-sulfate + H2O => H+ + reverse triiodthyronine + sulfate  (cytosol)
   Genes: STS
   Evidence: PMID 3988241, 8767510, 2765556, 7263841, 11861502 Closed in the default model.

103. MAR06844, EC 2.8.2.-
   3,5-diiodo-L-thyronine + PAPS => 3,5-diiodo-L-thyronine-4-O-sulfate + H+ + PAP  (cytosol)
   Genes: SULT1B1 or SULT1C2
   Evidence: PMID 10199779, 9463486, 8767510, 11397879, 12039030
   MetaNetX MNXR103478 Closed in the default model.

104. MAR06845, EC 3.1.6.2
   3,5-diiodo-L-thyronine-4-O-sulfate + H2O => 3,5-diiodo-L-thyronine + H+ + sulfate  (cytosol)
   Genes: STS
   Evidence: PMID 3988241, 8767510, 2765556, 7263841, 11861502 Closed in the default model.

105. MAR06850, EC 2.8.2.-
   3-monoiodo-L-thyronine + PAPS => 3-monoiodo-L-thyronine-4-O-sulfate + H+ + PAP  (cytosol)
   Genes: SULT1B1 or SULT1C2
   Evidence: PMID 10199779, 9463486, 8767510, 11397879, 12039030
   MetaNetX MNXR103478 Closed in the default model.

106. MAR06851, EC 3.1.6.2
   3-monoiodo-L-thyronine-4-O-sulfate + H2O => 3-monoiodo-L-thyronine + H+ + sulfate  (cytosol)
   Genes: STS
   Evidence: PMID 3988241, 8767510, 2765556, 7263841, 11861502
   MetaNetX MNXR103480 Closed in the default model.